One subsystem of Generated by homology with MetaCyc database (JunGeng/Microbiota-D3), a genome-scale metabolic model of an organism or community that the file does not name: 3 reactions and 3 genes.

reaction | equation | compartment | EC | gene rule | PMID
pyrroline-5-carboxylate reductase;PCA reductase | (S)-1-pyrroline-5-carboxylate + NADH-P-OR-NOP + 2 H+ → NAD(P)+ + L-proline | system | 1.5.1.2 | WP_040893234.1 | -
ornithine aminotransferase;ornithine delta-transaminase;ornithine delta-aminotransferase;ornithine-delta-aminotransferase | 2-oxoglutarate + L-ornithine ⇌ L-glutamate + L-glutamate-5-semialdehyde | system | 2.6.1.13 | WP_022360909.1 | -
L-ornithine carbamoyltransferase;ornithine carbamoyltransferase, catabolic | carbamoyl phosphate + L-ornithine ⇌ L-citrulline + H+ + phosphate | system | 2.1.3.3 | WP_008117195.1 | -

Subsystem: L-proline biosynthesis II (from arginine)